Lactobacillus brevis strain G430 (Tjmoutinho/Lactobacillus): Glycerolipid metabolism
Organism: Levilactobacillus brevis
5 reactions and 11 genes.
The model file names no subsystems; reactions are grouped by the subsystem or pathway that their identifiers have in BiGG, VMH, KEGG or MetaCyc, so a group may be only a fragment of its pathway.

1. glycerol:NAD+ 2-oxidoreductase (rxn00762_c), EC 1.1.1.6
   NAD + Glycerol <-> NADH + H+ + Glycerone  (cytosol)
   Genes: 1580_._129_._peg_._2568 or 1580_._129_._peg_._2568

2. ATP:glycerol 3-phosphotransferase (rxn00615_c), EC 2.7.1.30
   ATP + Glycerol <-> ADP + H+ + Glycerol-3-phosphate  (cytosol)
   Genes: 1580_._129_._peg_._1762 or 1580_._129_._peg_._2289

3. Glycerol:NAD+ oxidoreductase (rxn00763_c), EC 1.1.1.-, 1.1.1.1, 1.1.1.21
   NAD + Glycerol <-> NADH + H+ + D-Glyceraldehyde  (cytosol)
   Genes: 1580_._129_._peg_._1121 or 1580_._129_._peg_._1505 or 1580_._129_._peg_._2414 or 1580_._129_._peg_._643 or 1580_._129_._peg_._885

4. D-Glyceraldehyde:NAD+ oxidoreductase (rxn01286_c), EC 1.2.1.3
   H2O + NAD + D-Glyceraldehyde -> NADH + 2 H+ + Glycerate  (cytosol)
   Genes: 1580_._129_._peg_._1153 or 1580_._129_._peg_._2256

5. propane-1,3-diol:NAD+ 1-oxidoreductase (rxn02235_c), EC 1.1.1.202
   NAD + 1,3-Propanediol <-> NADH + H+ + 3-Hydroxypropanal  (cytosol)
   Genes: 1580_._129_._peg_._157 or 1580_._129_._peg_._157

Genes: 1580_._129_._peg_._2568, 1580_._129_._peg_._1762, 1580_._129_._peg_._2289, 1580_._129_._peg_._1121, 1580_._129_._peg_._1505, 1580_._129_._peg_._2414, 1580_._129_._peg_._643, 1580_._129_._peg_._885, 1580_._129_._peg_._157, 1580_._129_._peg_._1153, 1580_._129_._peg_._2256